One subsystem of Gut microbiome atlas model msp_0800, a genome-scale metabolic model of Eggerthella sp. 51 9 & CAG:209 (metagenomic species pangenome msp_0800): 3 reactions.
The model file names no subsystems; reactions are grouped by the subsystem or pathway that their identifiers have in BiGG, VMH, KEGG or MetaCyc, so a group may be only a fragment of its pathway.

reaction | equation | compartment | EC | gene rule | PMID
L-Alanine racemase | L-Alanine <-> D-Alanine | cytosol | 5.1.1.1 | - | -
D-Alanine:2-oxoglutarate aminotransferase | 2-Oxoglutarate + D-Alanine <-> Pyruvate + D-Glutamate | cytosol | 2.6.1.21 | - | -
D-AlanineD-Alanine ligase (ADP-forming) | ATP + 2 D-Alanine -> ADP + Phosphate + H+ + Ala-Ala | cytosol | 6.3.2.4 | - | -

Subsystem: D-Alanine metabolism